A KEGG organism pathway
Organism: Falco peregrinus (peregrine falcon) (Eukaryotes > Animals > Birds > Falconiformes) (part 11 of 12)
Genes are placed on KEGG's reference pathway by orthology. The organism may not use every step.

## Further reactions
5alpha-Pregnane-3,20-dione <=> Progesterone. 5alpha-Pregnane-3,20-dione + NADP+ <=> Progesterone + NADPH + H+ (R02208, EC 1.3.1.22). Catalysed by 3-oxo-5-alpha-steroid 4-dehydrogenase 1: SRD5A1; 3-oxo-5-alpha-steroid 4-dehydrogenase 2: SRD5A2; 3-oxo-5-alpha-steroid 4-dehydrogenase 3 / polyprenol reductase: SRD5A3.
Prostaglandin H2 <=> Prostaglandin G2. Prostaglandin H2 + Acceptor + H2O <=> Prostaglandin G2 + Reduced acceptor (R00073, EC 1.14.99.1). Catalysed by prostaglandin-endoperoxide synthase 1: PTGS1 (101919862); prostaglandin-endoperoxide synthase 2: PTGS2 (101918755).
Prostaglandin G2 <=> Arachidonate. Arachidonate + 2 Oxygen <=> Prostaglandin G2 (R01590, EC 1.14.99.1). Catalysed by prostaglandin-endoperoxide synthase 1: PTGS1; prostaglandin-endoperoxide synthase 2: PTGS2.
Arachidonate <=> Phosphatidylcholine. Phosphatidylcholine + H2O <=> 1-Acyl-sn-glycero-3-phosphocholine + Arachidonate (R01317, EC 3.1.1.4). Catalysed by secretory phospholipase A2: PLA2G1B, 101916058, PLA2G12A, 101923379, 101923767, PLA2G12B, PLA2G10; phospholipase B1, membrane-associated: PLB1; cytosolic phospholipase A2: PLA2G4C, PLA2G4A, 101920043, 101922121, PLA2G4B, 101924845, PLA2G4E, PLA2G4F; calcium-independent phospholipase A2: PLA2G6.
Arachidonate <=> 14,15-EET. Arachidonate + Oxygen + NADPH + H+ <=> 14,15-EET + NADP+ + H2O (R07048, EC 1.14.14.1). Catalysed by cytochrome P450 family 2 subfamily C: 101913238, 101916760; cytochrome P450 family 2 subfamily J: 101919387.
14,15-EET <=> 14,15-DHET. 14,15-EET + H2O <=> 14,15-DHET (R07108, EC 3.3.2.10). Catalysed by soluble epoxide hydrolase / lipid-phosphate phosphatase: EPHX2.
Arachidonate <=> 11,12-EET. Arachidonate + Oxygen + NADPH + H+ <=> 11,12-EET + NADP+ + H2O (R07050, EC 1.14.14.1). Catalysed by cytochrome P450 family 2 subfamily C: 101913238, 101916760; cytochrome P450 family 2 subfamily J: 101919387.
11,12-EET <=> 11,12-DHET. 11,12-EET + H2O <=> 11,12-DHET (R07109, EC 3.3.2.10). Catalysed by soluble epoxide hydrolase / lipid-phosphate phosphatase: EPHX2.
Arachidonate <=> 8,9-EET. Arachidonate + Oxygen + NADPH + H+ <=> 8,9-EET + NADP+ + H2O (R07051, EC 1.14.14.1). Catalysed by cytochrome P450 family 2 subfamily C: 101913238, 101916760; cytochrome P450 family 2 subfamily J: 101919387.
8,9-EET <=> 8,9-DHET. 8,9-EET + H2O <=> 8,9-DHET (R07110, EC 3.3.2.10). Catalysed by soluble epoxide hydrolase / lipid-phosphate phosphatase: EPHX2.
Arachidonate <=> 5,6-EET. Arachidonate + Oxygen + NADPH + H+ <=> 5,6-EET + NADP+ + H2O (R07052, EC 1.14.14.1). Catalysed by cytochrome P450 family 2 subfamily C: 101913238, 101916760; cytochrome P450 family 2 subfamily J: 101919387.
5,6-EET <=> 5,6-DHET. 5,6-EET + H2O <=> 5,6-DHET (R07111, EC 3.3.2.10). Catalysed by soluble epoxide hydrolase / lipid-phosphate phosphatase: EPHX2.
Prostaglandin D2 <=> Prostaglandin H2. Prostaglandin H2 <=> Prostaglandin D2 (R02266, EC 5.3.99.2). Catalysed by prostaglandin-H2 D-isomerase: 101912137; prostaglandin-H2 D-isomerase / glutathione transferase: HPGDS.
Thromboxane A2 <=> Prostaglandin H2. Prostaglandin H2 <=> Thromboxane A2 (R02268, EC 5.3.99.5). Catalysed by thromboxane-A synthase: TBXAS1 (101921622).
Nicotinamide-beta-riboside <=> Nicotinamide. Nicotinamide-beta-riboside + Orthophosphate <=> Nicotinamide + alpha-D-Ribose 1-phosphate (R02294, EC 2.4.2.1). Catalysed by purine-nucleoside phosphorylase: PNP.
Nicotinamide-beta-riboside <=> Nicotinamide D-ribonucleotide. Nicotinamide D-ribonucleotide + H2O <=> Nicotinamide-beta-riboside + Orthophosphate (R02323, EC 3.1.3.5). Catalysed by 5'-nucleotidase: NT5C2, NT5C, NT5M, 101917341, NT5DC4, NT5C1A; 5'-nucleotidase: NT5E.
Nicotinamide D-ribonucleotide <=> NAD+. NAD+ + H2O <=> AMP + Nicotinamide D-ribonucleotide (R00103, EC 3.6.1.22, 3.6.1.9). Catalysed by ectonucleotide pyrophosphatase/phosphodiesterase family member 1/3: ENPP3, ENPP1; NAD+ diphosphatase: NUDT12, NUDT13.
Nicotinamide D-ribonucleotide <=> NAD+. ATP + Nicotinamide D-ribonucleotide <=> Diphosphate + NAD+ (R00137, EC 2.7.7.1, 2.7.7.18). Catalysed by nicotinamide mononucleotide adenylyltransferase: NMNAT2, NMNAT1, NMNAT3.
Nicotinamide D-ribonucleotide <=> Nicotinamide. Nicotinamide D-ribonucleotide + Diphosphate <=> Nicotinamide + 5-Phospho-alpha-D-ribose 1-diphosphate (R01271, EC 2.4.2.12). Catalysed by nicotinamide phosphoribosyltransferase: NAMPT (101920910).
Nicotinamide-beta-riboside <=> Nicotinamide D-ribonucleotide. ATP + Nicotinamide-beta-riboside <=> ADP + Nicotinamide D-ribonucleotide (R02324, EC 2.7.1.22). Catalysed by nicotinamide/nicotinate riboside kinase: 101915524, NMRK1, NMRK2.
Bilirubin <=> Bilirubin beta-diglucuronide. 2 UDP-glucuronate + Bilirubin <=> 2 UDP + Bilirubin beta-diglucuronide (R02389, EC 2.4.1.17). Catalysed by glucuronosyltransferase: 101913401, UGT1A1, UGT2A1.
Bilirubin <=> Biliverdin. Bilirubin + NAD+ <=> Biliverdin + NADH + H+ (R02391, EC 1.3.1.24). Catalysed by biliverdin reductase: BLVRA (101924606).
Bilirubin <=> Biliverdin. Bilirubin + NADP+ <=> Biliverdin + NADPH + H+ (R02393, EC 1.3.1.24). Catalysed by biliverdin reductase: BLVRA.
Deoxycytidine <=> Deoxyuridine. Deoxycytidine + H2O <=> Deoxyuridine + Ammonia (R02485, EC 3.5.4.5). Catalysed by cytidine deaminase: CDA; cytidine deaminase: CDADC1.
Deoxyuridine <=> dUMP. ATP + Deoxyuridine <=> ADP + dUMP (R02099, EC 2.7.1.21). Catalysed by thymidine kinase: TK1, TK2.
Deoxyuridine <=> dUMP. dUMP + H2O <=> Deoxyuridine + Orthophosphate (R02102, EC 3.1.3.5, 3.1.3.89). Catalysed by 5'-nucleotidase: NT5C2, NT5C, NT5M, 101917341, NT5DC4, NT5C1A; 5'-deoxynucleotidase: HDDC2; 5'-nucleotidase: NT5E.
Deoxyuridine <=> Uracil. Deoxyuridine + Orthophosphate <=> Uracil + 2-Deoxy-D-ribose 1-phosphate (R02484, EC 2.4.2.3, 2.4.2.4, 2.4.2.1). Catalysed by uridine phosphorylase: UPP1, UPP2; thymidine phosphorylase: TYMP; purine-nucleoside phosphorylase: PNP.
(R)-S-Lactoylglutathione <=> Methylglyoxal. (R)-S-Lactoylglutathione <=> Glutathione + Methylglyoxal (R02530, EC 4.4.1.5). Catalysed by lactoylglutathione lyase: GLO1 (101914880).
Prostaglandin F2alpha <=> Prostaglandin E2. Prostaglandin F2alpha + NADP+ <=> Prostaglandin E2 + NADPH + H+ (R02581, EC 1.1.1.184, 1.1.1.189). Catalysed by carbonyl reductase 1: CBR1.
Prostaglandin E2 <=> Prostaglandin H2. Prostaglandin H2 <=> Prostaglandin E2 (R02265, EC 5.3.99.3). Catalysed by microsomal prostaglandin-E synthase 2: PTGES2 (101913364); microsomal prostaglandin-E synthase 1: PTGES (101912147); cytosolic prostaglandin-E synthase: PTGES3 (101911860).
N-Trimethyl-2-aminoethylphosphonate <=> CMP-N-trimethyl-2-aminoethylphosphonate. CTP + N-Trimethyl-2-aminoethylphosphonate <=> Diphosphate + CMP-N-trimethyl-2-aminoethylphosphonate (R02590, EC 2.7.7.15). Catalysed by choline-phosphate cytidylyltransferase: PCYT1A, PCYT1B.
CMP-N-trimethyl-2-aminoethylphosphonate <=> Diacylglyceryl-N-trimethyl-2-aminoethylphosphonate. CMP-N-trimethyl-2-aminoethylphosphonate + 1,2-Diacyl-sn-glycerol <=> CMP + Diacylglyceryl-N-trimethyl-2-aminoethylphosphonate (R04922, EC 2.7.8.2). Catalysed by diacylglycerol cholinephosphotransferase: CHPT1; choline/ethanolamine phosphotransferase: CEPT1.
beta-D-Fructose 2,6-bisphosphate <=> beta-D-Fructose 6-phosphate. beta-D-Fructose 2,6-bisphosphate + H2O <=> beta-D-Fructose 6-phosphate + Orthophosphate (R02731, EC 3.1.3.46). Catalysed by 6-phosphofructo-2-kinase / fructose-2,6-biphosphatase 3: PFKFB3 (101918259); fructose-2,6-bisphosphatase: TIGAR (101924333).
beta-D-Fructose 6-phosphate <=> alpha-D-Glucose 6-phosphate. alpha-D-Glucose 6-phosphate <=> beta-D-Fructose 6-phosphate (R02740, EC 5.3.1.9). Catalysed by glucose-6-phosphate isomerase: GPI.
2-Deoxy-D-ribose 1-phosphate <=> 2-Deoxy-D-ribose 5-phosphate (R02749, EC 5.4.2.7). Catalysed by phosphoglucomutase / phosphopentomutase: PGM2.
2-Deoxy-D-ribose 5-phosphate <=> D-Glyceraldehyde 3-phosphate. 2-Deoxy-D-ribose 5-phosphate <=> D-Glyceraldehyde 3-phosphate + Acetaldehyde (R01066, EC 4.1.2.4). Catalysed by deoxyribose-phosphate aldolase: DERA (101916355).
2-Deoxy-D-ribose 5-phosphate <=> Deoxyribose. 2-Deoxy-D-ribose 5-phosphate + ADP <=> Deoxyribose + ATP (R02750, EC 2.7.1.15). Catalysed by ribokinase: RBKS.
3-Oxoacyl-[acyl-carrier protein] <=> (3R)-3-Hydroxyacyl-[acyl-carrier protein]. (3R)-3-Hydroxyacyl-[acyl-carrier protein] + NADP+ <=> 3-Oxoacyl-[acyl-carrier protein] + NADPH + H+ (R02767, EC 1.1.1.-). Catalysed by carbonyl reductase 4 / 3-oxoacyl-[acyl-carrier protein] reductase beta subunit: 101913525, CBR4.
P1,P4-Bis(5'-xanthosyl) tetraphosphate <=> XTP. P1,P4-Bis(5'-xanthosyl) tetraphosphate + H2O <=> XTP + Xanthosine 5'-phosphate (R02805, EC 3.6.1.17). Catalysed by bis(5'-nucleosidyl)-tetraphosphatase: NUDT2.
XTP <=> Xanthosine 5'-phosphate. XTP + H2O <=> Xanthosine 5'-phosphate + Diphosphate (R02720, EC 3.6.1.66). Catalysed by XTP/dITP diphosphohydrolase: ITPA.
5-Hydroxyindoleacetaldehyde <=> Serotonin. Serotonin + H2O + Oxygen <=> 5-Hydroxyindoleacetaldehyde + Ammonia + Hydrogen peroxide (R02908, EC 1.4.3.4). Catalysed by monoamine oxidase: MAOB, MAOA.
Pantetheine <=> Pantetheine 4'-phosphate. ATP + Pantetheine <=> ADP + Pantetheine 4'-phosphate (R02971, EC 2.7.1.33). Catalysed by type II pantothenate kinase: PANK1, PANK3.
Pantetheine <=> Pantothenate. Pantetheine + H2O <=> Pantothenate + Cysteamine (R02973, EC 3.5.1.92). Catalysed by pantetheine hydrolase: VNN3 (101924145), 101924317.
Leukotriene B4 <=> Leukotriene A4. Leukotriene A4 + H2O <=> Leukotriene B4 (R03057, EC 3.3.2.6). Catalysed by leukotriene-A4 hydrolase: LTA4H (101917252).
Leukotriene A4 <=> 5(S)-HPETE. 5(S)-HPETE <=> Leukotriene A4 + H2O (R03058, EC 1.13.11.34). Catalysed by arachidonate 5-lipoxygenase: ALOX5 (101914238).
5(S)-HPETE <=> Arachidonate. Arachidonate + Oxygen <=> 5(S)-HPETE (R01595, EC 1.13.11.34). Catalysed by arachidonate 5-lipoxygenase: ALOX5.
5(S)-HPETE <=> 5(S)-HETE. 2 Glutathione + 5(S)-HPETE <=> Glutathione disulfide + 5(S)-HETE + H2O (R07034, EC 1.11.1.12). Catalysed by phospholipid-hydroperoxide glutathione peroxidase: GPX4.
Leukotriene C4 <=> Leukotriene A4. Leukotriene A4 + Glutathione <=> Leukotriene C4 (R03059, EC 4.4.1.20). Catalysed by leukotriene-C4 synthase: 101917253, LTC4S (101919677).
3-Mercaptolactate <=> Mercaptopyruvate. 3-Mercaptolactate + NAD+ <=> Mercaptopyruvate + NADH + H+ (R03104, EC 1.1.1.27). Catalysed by L-lactate dehydrogenase: LDHB, 101924734.
N-Formyl-L-aspartate <=> L-Aspartate. N-Formyl-L-aspartate + H2O <=> Formate + L-Aspartate (R00526, EC 3.5.1.15). Catalysed by aspartoacylase: ASPA.
4-Trimethylammoniobutanal <=> 4-Trimethylammoniobutanoate. 4-Trimethylammoniobutanal + NAD+ + H2O <=> 4-Trimethylammoniobutanoate + NADH + H+ (R03283, EC 1.2.1.3, 1.2.1.47). Catalysed by aldehyde dehydrogenase (NAD+): ALDH2; aldehyde dehydrogenase family 9 member A1: ALDH9A1; aldehyde dehydrogenase family 7 member A1: ALDH7A1.
4-Trimethylammoniobutanoate <=> Carnitine. 4-Trimethylammoniobutanoate + 2-Oxoglutarate + Oxygen <=> Carnitine + Succinate + CO2 (R02397, EC 1.14.11.1). Catalysed by gamma-butyrobetaine dioxygenase: BBOX1 (101921157).
Pseudouridine <=> Pseudouridine 5'-phosphate. ATP + Pseudouridine <=> ADP + Pseudouridine 5'-phosphate (R03315, EC 2.7.1.83). Catalysed by pseudouridylate synthase / pseudouridine kinase: 101920111.
D-myo-Inositol 1,3-bisphosphate <=> Inositol 1-phosphate. D-myo-Inositol 1,3-bisphosphate + H2O <=> Inositol 1-phosphate + Orthophosphate (R03330, EC 3.1.3.64). Catalysed by myotubularin: MTM1.
Protein lysine <=> Procollagen 5-hydroxy-L-lysine. Protein lysine + 2-Oxoglutarate + Oxygen <=> Procollagen 5-hydroxy-L-lysine + Succinate + CO2 (R03376, EC 1.14.11.4). Catalysed by procollagen-lysine,2-oxoglutarate 5-dioxygenase 1: PLOD1 (101912951); procollagen-lysine,2-oxoglutarate 5-dioxygenase 2: PLOD2 (101910585).
Procollagen 5-hydroxy-L-lysine <=> 5-(D-Galactosyloxy)-L-lysine-procollagen. UDP-alpha-D-galactose + Procollagen 5-hydroxy-L-lysine <=> UDP + 5-(D-Galactosyloxy)-L-lysine-procollagen (R03380, EC 2.4.1.50). Catalysed by collagen beta-1,O-galactosyltransferase: COLGALT1 (101911382), COLGALT2 (101921319).
L-Hydroxylysine <=> 5-Phosphooxy-L-lysine. GTP + L-Hydroxylysine <=> GDP + 5-Phosphooxy-L-lysine (R03378, EC 2.7.1.81). Catalysed by hydroxylysine kinase: HYKK (101924119).
5-Phosphooxy-L-lysine <=> L-2-Aminoadipate 6-semialdehyde. 5-Phosphooxy-L-lysine + H2O <=> L-2-Aminoadipate 6-semialdehyde + Ammonia + Orthophosphate (R10270, EC 4.2.3.134). Catalysed by 5-phosphonooxy-L-lysine phospho-lyase: PHYKPL (101922212).
1-(1-Alkenyl)-sn-glycero-3-phosphoethanolamine <=> sn-Glycero-3-phosphoethanolamine. 1-(1-Alkenyl)-sn-glycero-3-phosphoethanolamine + H2O <=> Aldehyde + sn-Glycero-3-phosphoethanolamine (R03415, EC 3.3.2.2). Catalysed by alkenylglycerophosphocholine hydrolase: TMEM86A (101910935).
N6,N6,N6-Trimethyl-L-lysine <=> (3S)-3-Hydroxy-N6,N6,N6-trimethyl-L-lysine. N6,N6,N6-Trimethyl-L-lysine + 2-Oxoglutarate + Oxygen <=> (3S)-3-Hydroxy-N6,N6,N6-trimethyl-L-lysine + Succinate + CO2 (R03451, EC 1.14.11.8). Catalysed by trimethyllysine dioxygenase: TMLHE (101920173).
1D-myo-Inositol 3,4,5,6-tetrakisphosphate <=> 1D-myo-Inositol 1,3,4,5,6-pentakisphosphate. ATP + 1D-myo-Inositol 3,4,5,6-tetrakisphosphate <=> ADP + 1D-myo-Inositol 1,3,4,5,6-pentakisphosphate (R03479, EC 2.7.1.134). Catalysed by inositol-1,3,4-trisphosphate 5/6-kinase / inositol-tetrakisphosphate 1-kinase: ITPK1.
Phylloquinone <=> Vitamin K1 epoxide. Phylloquinone + Oxidized dithiothreitol + H2O <=> Vitamin K1 epoxide + Dithiothreitol (R03511, EC 1.17.4.4). Catalysed by vitamin-K-epoxide reductase (warfarin-sensitive): VKORC1L1 (101920959).
2-Hydroxyglutarate <=> 2-Oxoglutarate. 2-Hydroxyglutarate + FAD <=> 2-Oxoglutarate + FADH2 (R03534, EC 1.1.99.2). Catalysed by 2-hydroxyglutarate dehydrogenase: L2HGDH (101912902).
Carbamate <=> Carbamoyl phosphate. ATP + Carbamate <=> ADP + Carbamoyl phosphate (R01395, EC 6.3.5.5). Catalysed by carbamoyl-phosphate synthase / aspartate carbamoyltransferase / dihydroorotase: CAD.
L-Selenocysteine <=> L-Alanine + Hydrogen selenide. L-Selenocysteine + Reduced acceptor <=> Hydrogen selenide + L-Alanine + Acceptor (R03599, EC 4.4.1.16). Catalysed by selenocysteine lyase: SCLY (101917941).
Hydrogen selenide <=> Selenophosphoric acid. ATP + Hydrogen selenide + H2O <=> AMP + Selenophosphoric acid + Orthophosphate (R03595, EC 2.7.9.3). Catalysed by selenide, water dikinase: SEPHS1 (101912055).
Selenophosphoric acid <=> L-Selenocysteinyl-tRNA(Sec). O-Phosphoseryl-tRNA(Sec) + Selenophosphoric acid + H2O <=> L-Selenocysteinyl-tRNA(Sec) + 2 Orthophosphate (R08224, EC 2.9.1.2). Catalysed by O-phospho-L-seryl-tRNASec:L-selenocysteinyl-tRNA synthase: SEPSECS (101923091).
Linoleate <=> Phosphatidylcholine. Phosphatidylcholine + H2O <=> 1-Acyl-sn-glycero-3-phosphocholine + Linoleate (R07064, EC 3.1.1.4). Catalysed by secretory phospholipase A2: PLA2G1B, 101916058, PLA2G12A, 101923379, 101923767, PLA2G12B, PLA2G10; phospholipase B1, membrane-associated: PLB1; cytosolic phospholipase A2: PLA2G4C, PLA2G4A, 101920043, 101922121, PLA2G4B, 101924845, PLA2G4E, PLA2G4F; calcium-independent phospholipase A2: PLA2G6.
Glutaminyl-tRNA <=> L-Glutamine. ATP + L-Glutamine + tRNA(Gln) <=> AMP + Diphosphate + Glutaminyl-tRNA (R03652, EC 6.1.1.18). Catalysed by glutaminyl-tRNA synthetase: QARS1 (101924025).
L-Dopachrome <=> 5,6-Dihydroxyindole-2-carboxylate (R03673, EC 5.3.3.12). Catalysed by dopachrome tautomerase: DCT (101918681).
5,6-Dihydroxyindole-2-carboxylate <=> 5,6-Indolequinone-2-carboxylic acid. 2 5,6-Dihydroxyindole-2-carboxylate + Oxygen <=> 2 5,6-Indolequinone-2-carboxylic acid + 2 H2O (R08965, EC 1.14.18.-). Catalysed by tyrosinase-related protein 1: TYRP1 (101918530).
5,6-Dihydroxyindole <=> Indole-5,6-quinone. 2 5,6-Dihydroxyindole + Oxygen <=> 2 Indole-5,6-quinone + 2 H2O (R04884, EC 1.14.18.1). Catalysed by tyrosinase: TYR.
Aminoacetone <=> Methylglyoxal. Aminoacetone + H2O + Oxygen <=> Methylglyoxal + Ammonia + Hydrogen peroxide (R02529, EC 1.4.3.21, 1.4.3.4). Catalysed by monoamine oxidase: MAOB, MAOA; primary-amine oxidase: AOC3, 101917818, 101918169.
Linoleoyl-CoA <=> gamma-Linolenoyl-CoA. Linoleoyl-CoA + 2 Ferrocytochrome b5 + Oxygen + 2 H+ <=> gamma-Linolenoyl-CoA + 2 Ferricytochrome b5 + 2 H2O (R03814, EC 1.14.19.3). Catalysed by acyl-CoA 6-desaturase (Delta-6 desaturase): FADS2 (101910606).
Tryparedoxin <=> Tryparedoxin disulfide. 2'-Deoxyribonucleoside diphosphate + Tryparedoxin disulfide + H2O <=> Ribonucleoside diphosphate + Tryparedoxin (R08363, EC 1.17.4.1). Catalysed by ribonucleoside-diphosphate reductase subunit M1: RRM1; ribonucleoside-diphosphate reductase subunit M2: RRM2, RRM2B.
Protein lysine <=> Protein N6-methyl-L-lysine. Protein lysine + S-Adenosyl-L-methionine <=> Protein N6-methyl-L-lysine + S-Adenosyl-L-homocysteine (R03875, EC 2.1.1.354, 2.1.1.355, 2.1.1.356, 2.1.1.357, 2.1.1.359, 2.1.1.360, 2.1.1.361, 2.1.1.364, 2.1.1.367, 2.1.1.370, 2.1.1.371, 2.1.1.60). Catalysed by [histone H3]-lysine9 N-methyltransferase (ecotropic virus integration site 1 protein): MECOM (101924233); [histone H3]-lysine4 N-trimethyltransferase ASH1L: ASH1L (101913546); [histone H3]-lysine4 N-trimethyltransferase MLL1: KMT2A (101922729); [histone H3]-lysine4 N-trimethyltransferase MLL3: KMT2C (101917176); [histone H3]-lysine4 N-trimethyltransferase MLL5: KMT2E (101919912); [histone H3]-lysine9 N-trimethyltransferase SUV39H: SUV39H2 (101912815); [histone H3]-lysine9 N-trimethyltransferase EHMT: EHMT1 (101916063); [histone H3]-lysine4 N-trimethyltransferase SETD1: SETD1B (101911864); [histone H3]-lysine36 N-trimethyltransferase: SETD2 (101913975); [histone H3]-lysine36 N-dimethyltransferase NSD2: NSD2 (101916059); [histone H3]-lysine4 N-dimethyltransferase / [histone H3]-lysine27 N-dimethyltransferase: NSD3 (101913589); [histone H3]-lysine4/36 N-trimethyltransferase SMYD: SMYD1 (101919056), SMYD3 (101919125), SMYD2 (101923412); [histone H3]-lysine79 N-trimethyltransferase: DOT1L (101911291); [histone H4]-lysine20 N-methyltransferase SETD8: KMT5A (101914736); [histone H3]-lysine27 N-trimethyltransferase EZH2: EZH2 (101911332); [histone H3]-lysine4 N-methyltransferase: SETD7 (101917301); [histone H3]-lysine9 N-trimethyltransferase PRDM2: PRDM2 (101914490), 106112052; [histone H3]-lysine36 N-dimethyltransferase SETMAR: 101920720; [histone H3]-lysine36 N-dimethyltransferase NSD1: NSD1 (101914789); [histone H3]-lysine27 N-trimethyltransferase EZH1: EZH1 (101915579); [histone H3]-lysine9 N-trimethyltransferase SETDB2: SETDB2 (101917763); calmodulin-lysine N-methyltransferase: CAMKMT (101917346); [histone H4]-lysine20 N-methyltransferase PRDM6: PRDM6 (101915352); [histone H3]-lysine9 N-methyltransferase: PRDM16 (101922605).
Protein N6-methyl-L-lysine <=> Protein N6,N6-dimethyl-L-lysine. S-Adenosyl-L-methionine + Protein N6-methyl-L-lysine <=> S-Adenosyl-L-homocysteine + Protein N6,N6-dimethyl-L-lysine (R04866, EC 2.1.1.354, 2.1.1.355, 2.1.1.356, 2.1.1.357, 2.1.1.359, 2.1.1.360, 2.1.1.362, 2.1.1.370, 2.1.1.371, 2.1.1.60). Catalysed by [histone H3]-lysine4 N-trimethyltransferase ASH1L: ASH1L; [histone H3]-lysine4 N-trimethyltransferase MLL1: KMT2A; [histone H3]-lysine4 N-trimethyltransferase MLL3: KMT2C; [histone H3]-lysine4 N-trimethyltransferase MLL5: KMT2E; [histone H3]-lysine9 N-trimethyltransferase SUV39H: SUV39H2; [histone H3]-lysine9 N-trimethyltransferase EHMT: EHMT1; [histone H3]-lysine4 N-trimethyltransferase SETD1: SETD1B; [histone H3]-lysine36 N-trimethyltransferase: SETD2; [histone H3]-lysine36 N-dimethyltransferase NSD2: NSD2; [histone H3]-lysine4 N-dimethyltransferase / [histone H3]-lysine27 N-dimethyltransferase: NSD3; [histone H3]-lysine4/36 N-trimethyltransferase SMYD: SMYD1, SMYD3, SMYD2; [histone H3]-lysine79 N-trimethyltransferase: DOT1L; [histone H4]-N-methyl-L-lysine20 N-methyltransferase: KMT5B (101921673); [histone H3]-lysine27 N-trimethyltransferase EZH2: EZH2; [histone H3]-lysine9 N-trimethyltransferase PRDM2: PRDM2, 106112052; [histone H3]-lysine36 N-dimethyltransferase SETMAR: 101920720; [histone H3]-lysine36 N-dimethyltransferase NSD1: NSD1; [histone H3]-lysine27 N-trimethyltransferase EZH1: EZH1; [histone H3]-lysine9 N-trimethyltransferase SETDB2: SETDB2; calmodulin-lysine N-methyltransferase: CAMKMT.
Protein N6,N6-dimethyl-L-lysine <=> Protein N6,N6,N6-trimethyl-L-lysine. S-Adenosyl-L-methionine + Protein N6,N6-dimethyl-L-lysine <=> S-Adenosyl-L-homocysteine + Protein N6,N6,N6-trimethyl-L-lysine (R04867, EC 2.1.1.354, 2.1.1.355, 2.1.1.356, 2.1.1.359, 2.1.1.360, 2.1.1.366, 2.1.1.60). Catalysed by [histone H3]-lysine4 N-trimethyltransferase ASH1L: ASH1L; [histone H3]-lysine4 N-trimethyltransferase MLL1: KMT2A; [histone H3]-lysine4 N-trimethyltransferase MLL3: KMT2C; [histone H3]-lysine4 N-trimethyltransferase MLL5: KMT2E; [histone H3]-lysine9 N-trimethyltransferase SUV39H: SUV39H2; [histone H3]-lysine9 N-trimethyltransferase EHMT: EHMT1; [histone H3]-N6,N6-dimethyl-lysine9 N-methyltransferase: SETDB1 (101912073); [histone H3]-lysine4 N-trimethyltransferase SETD1: SETD1B; [histone H3]-lysine36 N-trimethyltransferase: SETD2; [histone H3]-lysine36 N-dimethyltransferase NSD2: NSD2; [histone H3]-lysine4 N-dimethyltransferase / [histone H3]-lysine27 N-dimethyltransferase: NSD3; [histone H3]-lysine4/36 N-trimethyltransferase SMYD: SMYD1, SMYD3, SMYD2; [histone H3]-lysine79 N-trimethyltransferase: DOT1L; [histone H3]-lysine27 N-trimethyltransferase EZH2: EZH2; [histone H3]-lysine9 N-trimethyltransferase PRDM2: PRDM2, 106112052; [histone H3]-lysine36 N-dimethyltransferase NSD1: NSD1; [histone H3]-lysine27 N-trimethyltransferase EZH1: EZH1; [histone H3]-lysine9 N-trimethyltransferase SETDB2: SETDB2; calmodulin-lysine N-methyltransferase: CAMKMT.
Glutaminyl-tRNA <=> L-Glutamyl-tRNA(Gln). Glutaminyl-tRNA + L-Glutamate + Orthophosphate + ADP <=> L-Glutamyl-tRNA(Gln) + L-Glutamine + ATP + H2O (R03905, EC 6.3.5.7). Catalysed by aspartyl-tRNA(Asn)/glutamyl-tRNA(Gln) amidotransferase subunit A: QRSL1 (101912771); aspartyl-tRNA(Asn)/glutamyl-tRNA(Gln) amidotransferase subunit B: GATB (101916744); aspartyl-tRNA(Asn)/glutamyl-tRNA(Gln) amidotransferase subunit C: GATC (101912730).
Chondroitin <=> Dermatan (R04104, EC 5.1.3.19). Catalysed by chondroitin-glucuronate 5-epimerase: DSE (101919108), DSEL (101924794).
3-Hydroxyisovaleryl-CoA <=> 3-Methylcrotonyl-CoA. 3-Hydroxyisovaleryl-CoA <=> 3-Methylcrotonyl-CoA + H2O (R04137, EC 4.2.1.17). Catalysed by enoyl-CoA hydratase: ECHS1; enoyl-CoA hydratase / 3-hydroxyacyl-CoA dehydrogenase / 3,2-trans-enoyl-CoA isomerase: EHHADH; enoyl-CoA hydratase / long-chain 3-hydroxyacyl-CoA dehydrogenase: HADHA.
2-Acyl-1-alkyl-sn-glycero-3-phosphate <=> 1-Alkyl-2-acylglycerol. 2-Acyl-1-alkyl-sn-glycero-3-phosphate + H2O <=> 1-Alkyl-2-acylglycerol + Orthophosphate (R04162, EC 3.1.3.4). Catalysed by phospholipid phosphatase: PLPP1, PLPP3, PLPP2.
Globoside <=> alpha-D-Galactosyl-(1->4)-beta-D-galactosyl-(1->4)-beta-D-glucosyl-(1<->1)-ceramide. alpha-D-Galactosyl-(1->4)-beta-D-galactosyl-(1->4)-beta-D-glucosyl-(1<->1)-ceramide + N-Acetyl-D-galactosamine <=> Globoside + H2O (R04184, EC 3.2.1.52). Catalysed by hexosaminidase: HEXA, HEXB.
alpha-D-Galactosyl-(1->4)-beta-D-galactosyl-(1->4)-beta-D-glucosyl-(1<->1)-ceramide <=> Lactosylceramide. alpha-D-Galactosyl-(1->4)-beta-D-galactosyl-(1->4)-beta-D-glucosyl-(1<->1)-ceramide + H2O <=> D-Galactose + Lactosylceramide (R03618, EC 3.2.1.22). Catalysed by alpha-galactosidase: GLA.
(2S,3S)-3-Hydroxy-2-methylbutanoyl-CoA <=> 2-Methylacetoacetyl-CoA. (2S,3S)-3-Hydroxy-2-methylbutanoyl-CoA + NAD+ <=> 2-Methylacetoacetyl-CoA + NADH + H+ (R04203, EC 1.1.1.178, 1.1.1.35). Catalysed by 3-hydroxyacyl-CoA dehydrogenase: HADH; enoyl-CoA hydratase / 3-hydroxyacyl-CoA dehydrogenase / 3,2-trans-enoyl-CoA isomerase: EHHADH; 3-hydroxyacyl-CoA dehydrogenase / 3-hydroxy-2-methylbutyryl-CoA dehydrogenase: HSD17B10 (101922240).
(2S,3S)-3-Hydroxy-2-methylbutanoyl-CoA <=> 2-Methylbut-2-enoyl-CoA. (2S,3S)-3-Hydroxy-2-methylbutanoyl-CoA <=> 2-Methylbut-2-enoyl-CoA + H2O (R04204, EC 4.2.1.17). Catalysed by enoyl-CoA hydratase: ECHS1; enoyl-CoA hydratase / 3-hydroxyacyl-CoA dehydrogenase / 3,2-trans-enoyl-CoA isomerase: EHHADH; enoyl-CoA hydratase / long-chain 3-hydroxyacyl-CoA dehydrogenase: HADHA.
2-Methylbut-2-enoyl-CoA <=> (S)-2-Methylbutanoyl-CoA. (S)-2-Methylbutanoyl-CoA + Acceptor <=> 2-Methylbut-2-enoyl-CoA + Reduced acceptor (R03172, EC 1.3.8.1, 1.3.8.5, 1.3.8.7). Catalysed by butyryl-CoA dehydrogenase: ACADS; acyl-CoA dehydrogenase: 101912214, ACADM; short-chain 2-methylacyl-CoA dehydrogenase: ACADSB.
2-Aminoethylphosphonate <=> CMP-2-aminoethylphosphonate. CTP + 2-Aminoethylphosphonate <=> Diphosphate + CMP-2-aminoethylphosphonate (R04247, EC 2.7.7.14). Catalysed by ethanolamine-phosphate cytidylyltransferase: PCYT2.
CMP-2-aminoethylphosphonate <=> Diacylglyceryl-2-aminoethylphosphonate. CMP-2-aminoethylphosphonate + 1,2-Diacyl-sn-glycerol <=> CMP + Diacylglyceryl-2-aminoethylphosphonate (R04920, EC 2.7.8.1). Catalysed by ethanolaminephosphotransferase: 101914189, SELENOI; choline/ethanolamine phosphotransferase: CEPT1.
trans-3-Hydroxy-L-proline <=> 1-Pyrroline-2-carboxylate. trans-3-Hydroxy-L-proline <=> 1-Pyrroline-2-carboxylate + H2O (R04374, EC 4.2.1.77). Catalysed by trans-L-3-hydroxyproline dehydratase: L3HYPDH (101918943).
O-1-Alk-1-enyl-2-acyl-sn-glycero-3-phosphoethanolamine <=> 1-Alkyl-2-acylglycerophosphoethanolamine. 1-Alkyl-2-acylglycerophosphoethanolamine + 2 Ferrocytochrome b5 + Oxygen + 2 H+ <=> O-1-Alk-1-enyl-2-acyl-sn-glycero-3-phosphoethanolamine + 2 Ferricytochrome b5 + 2 H2O (R04571, EC 1.14.19.77). Catalysed by plasmanylethanolamine desaturase: PEDS1 (101917808).
O-1-Alk-1-enyl-2-acyl-sn-glycero-3-phosphoethanolamine <=> 1-Alkenyl-2-acylglycerol. O-1-Alk-1-enyl-2-acyl-sn-glycero-3-phosphoethanolamine + CMP <=> 1-Alkenyl-2-acylglycerol + CDP-ethanolamine (R07384, EC 2.7.8.1). Catalysed by ethanolaminephosphotransferase: 101914189, SELENOI; choline/ethanolamine phosphotransferase: CEPT1.
O-1-Alk-1-enyl-2-acyl-sn-glycero-3-phosphoethanolamine <=> 2-Acyl-1-(1-alkenyl)-sn-glycero-3-phosphate. O-1-Alk-1-enyl-2-acyl-sn-glycero-3-phosphoethanolamine + H2O <=> 2-Acyl-1-(1-alkenyl)-sn-glycero-3-phosphate + Ethanolamine (R07385, EC 3.1.4.4). Catalysed by phospholipase D1/2: PLD1; phospholipase D3/4: PLD4, PLD3.
Phosphatidylinositol-3,4,5-trisphosphate <=> 1-Phosphatidyl-D-myo-inositol 4,5-bisphosphate. Phosphatidylinositol-3,4,5-trisphosphate + H2O <=> 1-Phosphatidyl-D-myo-inositol 4,5-bisphosphate + Orthophosphate (R04513, EC 3.1.3.67). Catalysed by phosphatidylinositol-3,4,5-trisphosphate 3-phosphatase and dual-specificity protein phosphatase PTEN: PTEN.
Phosphatidylinositol-3,4,5-trisphosphate <=> 1-Phosphatidyl-D-myo-inositol 4,5-bisphosphate. ATP + 1-Phosphatidyl-D-myo-inositol 4,5-bisphosphate <=> ADP + Phosphatidylinositol-3,4,5-trisphosphate (R04545, EC 2.7.1.153). Catalysed by phosphatidylinositol-4,5-bisphosphate 3-kinase catalytic subunit alpha/beta/delta: PIK3CA (101911441), PIK3CD (101919202), PIK3CB (101923805); phosphatidylinositol-4,5-bisphosphate 3-kinase catalytic subunit gamma: PIK3CG (101910831).
D-Galactosyl-N-acetyl-D-galactosaminyl-(N-acetylneuraminyl)-D-galactosyl-D-glucosylceramide <=> N-Acetyl-D-galactosaminyl-(N-acetylneuraminyl)-D-galactosyl-D-glucosylceramide. D-Galactosyl-N-acetyl-D-galactosaminyl-(N-acetylneuraminyl)-D-galactosyl-D-glucosylceramide + H2O <=> N-Acetyl-D-galactosaminyl-(N-acetylneuraminyl)-D-galactosyl-D-glucosylceramide + D-Galactose (R04633, EC 3.2.1.23). Catalysed by beta-galactosidase: GLB1.
N-Acetyl-D-galactosaminyl-(N-acetylneuraminyl)-D-galactosyl-D-glucosylceramide <=> GM3. N-Acetyl-D-galactosaminyl-(N-acetylneuraminyl)-D-galactosyl-D-glucosylceramide + H2O <=> GM3 + N-Acetyl-D-galactosamine (R04586, EC 3.2.1.52). Catalysed by hexosaminidase: HEXA, HEXB.
GM3 <=> Lactosylceramide. Lactosylceramide + N-Acetylneuraminate <=> GM3 + H2O (R03491, EC 3.2.1.18). Catalysed by sialidase-2/3/4: NEU4, NEU3, NEU2.
17alpha,21-Dihydroxy-5beta-pregnane-3,11,20-trione <=> Cortisone. 17alpha,21-Dihydroxy-5beta-pregnane-3,11,20-trione + NADP+ <=> Cortisone + NADPH + H+ (R02893, EC 1.3.1.3). Catalysed by 3-oxo-5-beta-steroid 4-dehydrogenase: AKR1D1.
Dihydrocortisol <=> Cortisol. Dihydrocortisol + NADP+ <=> Cortisol + NADPH + H+ (R02841, EC 1.3.1.3). Catalysed by 3-oxo-5-beta-steroid 4-dehydrogenase: AKR1D1.
21-Deoxycortisol <=> 11beta-Hydroxyprogesterone. 21-Deoxycortisol + [Oxidized NADPH---hemoprotein reductase] + H2O <=> 11beta-Hydroxyprogesterone + [Reduced NADPH---hemoprotein reductase] + Oxygen (R04852, EC 1.14.14.19). Catalysed by steroid 17alpha-monooxygenase / 17alpha-hydroxyprogesterone deacetylase: 101910363.
5-Hydroxyindoleacetaldehyde <=> 5-Hydroxyindoleacetate. 5-Hydroxyindoleacetaldehyde + NAD+ + H2O <=> 5-Hydroxyindoleacetate + H+ + NADH (R04903, EC 1.2.1.3). Catalysed by aldehyde dehydrogenase (NAD+): ALDH2; aldehyde dehydrogenase family 9 member A1: ALDH9A1; aldehyde dehydrogenase family 7 member A1: ALDH7A1.
5-Hydroxyindoleacetaldehyde <=> 5-Hydroxyindoleacetate. 5-Hydroxyindoleacetaldehyde + Oxygen + H2O <=> 5-Hydroxyindoleacetate + Hydrogen peroxide (R04904, EC 1.2.3.1). Catalysed by aldehyde oxidase: AOX1.
5-Hydroxykynurenamine <=> 4,6-Dihydroxyquinoline. 5-Hydroxykynurenamine + H2O + Oxygen <=> 4,6-Dihydroxyquinoline + Ammonia + Hydrogen peroxide + H2O (R04908, EC 1.4.3.4). Catalysed by monoamine oxidase: MAOB, MAOA.
5-Hydroxykynurenamine <=> 5-Hydroxykynurenine. 5-Hydroxykynurenamine + CO2 <=> 5-Hydroxykynurenine (R04909, EC 4.1.1.28). Catalysed by aromatic-L-amino-acid/L-tryptophan decarboxylase: DDC.
Se-Methyl-L-selenocysteine <=> Methaneselenol. Se-Methyl-L-selenocysteine + H2O <=> Pyruvate + Ammonia + Methaneselenol (R09366, EC 4.4.1.1, 4.4.1.13). Catalysed by kynurenine---oxoglutarate transaminase / cysteine-S-conjugate beta-lyase / glutamine---phenylpyruvate transaminase: KYAT3, KYAT1; cystathionine gamma-lyase: CTH.
L-Selenocystathionine <=> Selenohomocysteine. L-Selenocystathionine + H2O <=> Selenohomocysteine + Ammonia + Pyruvate (R04941, EC 4.4.1.13). Catalysed by kynurenine---oxoglutarate transaminase / cysteine-S-conjugate beta-lyase / glutamine---phenylpyruvate transaminase: KYAT3, KYAT1.
Selenohomocysteine <=> L-Selenomethionine. Selenohomocysteine + 5-Methyltetrahydropteroyltri-L-glutamate <=> L-Selenomethionine + Tetrahydropteroyltri-L-glutamate (R09365, EC 2.1.1.13). Catalysed by 5-methyltetrahydrofolate--homocysteine methyltransferase: MTR.
L-Selenomethionine <=> Methaneselenol. L-Selenomethionine + H2O <=> Methaneselenol + Ammonia + 2-Oxobutanoate (R04770, EC 4.4.1.1). Catalysed by cystathionine gamma-lyase: CTH.
L-Selenomethionine <=> Selenomethionyl-tRNA(Met). ATP + L-Selenomethionine + tRNA(Met) <=> AMP + Diphosphate + Selenomethionyl-tRNA(Met) (R04773, EC 6.1.1.10). Catalysed by methionyl-tRNA synthetase: MARS1 (101914024), MARS2 (101919358).

This pathway is Metabolic pathways - Falco peregrinus (peregrine falcon).
KEGG pathway fpg01100
